Biosynthesis of secondary metabolites - Dipodomys merriami (Merriam's kangaroo rat) (part 1 of 2)
KEGG pathway dmer01110
Organism: Dipodomys merriami (Merriam's kangaroo rat) (Eukaryotes > Animals > Mammals > Rodents)
Derived from the reference map by orthology, which does not show that the pathway is active here.
Only part of this genome's gene assignments is listed here.
Class: Pathway map

Heme biosynthesis, animals and fungi, glycine => heme (module M00868, complete in this genome)
Step 1: Glycine <=> 5-Aminolevulinate. Succinyl-CoA + Glycine <=> 5-Aminolevulinate + CoA + CO2 (R00830, EC 2.3.1.37). Catalysed by 5-aminolevulinate synthase: 138815959.
Step 2: 5-Aminolevulinate <=> Porphobilinogen. 2 5-Aminolevulinate <=> Porphobilinogen + 2 H2O (R00036, EC 4.2.1.24). Catalysed by porphobilinogen synthase: Alad (138820358), 138820451.
Step 3: Porphobilinogen <=> Hydroxymethylbilane. Reaction R00084.
Step 4: Hydroxymethylbilane <=> Uroporphyrinogen III. Hydroxymethylbilane <=> Uroporphyrinogen III + H2O (R03165, EC 4.2.1.75). Catalysed by uroporphyrinogen-III synthase: 138803981.
Step 5: Uroporphyrinogen III <=> Coproporphyrinogen III. Reaction R03197.
Step 6: Coproporphyrinogen III <=> Protoporphyrinogen IX. Coproporphyrinogen III + Oxygen <=> Protoporphyrinogen IX + 2 CO2 + 2 H2O (R03220, EC 1.3.3.3). Catalysed by coproporphyrinogen III oxidase: Cpox (138832418).
Step 7: Protoporphyrinogen IX <=> Protoporphyrin. Protoporphyrinogen IX + 3 Oxygen <=> Protoporphyrin + 3 Hydrogen peroxide (R03222, EC 1.3.3.4). Catalysed by protoporphyrinogen/coproporphyrinogen III oxidase: Ppox (138812213).
Step 8: Protoporphyrin <=> Heme. Protoporphyrin + Fe2+ <=> Heme + 2 H+ (R00310, EC 4.98.1.1). Catalysed by protoporphyrin/coproporphyrin ferrochelatase: Fech (138831969).

C5 isoprenoid biosynthesis, mevalonate pathway (module M00095, complete in this genome)
Step 1: Acetyl-CoA <=> Acetoacetyl-CoA. 2 Acetyl-CoA <=> CoA + Acetoacetyl-CoA (R00238, EC 2.3.1.16). Catalysed by acetyl-CoA acyltransferase 2: Acaa2 (138831998); acetyl-CoA acyltransferase: Hadhb (138829106); acetyl-CoA acyltransferase 1: Acaa1 (138841650).
Step 2: Acetoacetyl-CoA + Acetyl-CoA <=> (S)-3-Hydroxy-3-methylglutaryl-CoA. (S)-3-Hydroxy-3-methylglutaryl-CoA + CoA <=> Acetyl-CoA + H2O + Acetoacetyl-CoA (R01978, EC 2.3.3.10). Catalysed by hydroxymethylglutaryl-CoA synthase: Hmgcs2 (138817139), Hmgcs1 (138840768).
Step 3: (S)-3-Hydroxy-3-methylglutaryl-CoA <=> (R)-Mevalonate. (R)-Mevalonate + CoA + 2 NADP+ <=> (S)-3-Hydroxy-3-methylglutaryl-CoA + 2 NADPH + 2 H+ (R02082, EC 1.1.1.34). Catalysed by hydroxymethylglutaryl-CoA reductase (NADPH): Hmgcr (138833015), 138834384.
Step 4: (R)-Mevalonate <=> (R)-5-Phosphomevalonate. ATP + (R)-Mevalonate <=> ADP + (R)-5-Phosphomevalonate (R02245, EC 2.7.1.36). Catalysed by mevalonate kinase: 138808442.
Step 5: (R)-5-Phosphomevalonate <=> (R)-5-Diphosphomevalonate. Reaction R03245.
Step 6: (R)-5-Diphosphomevalonate <=> Isopentenyl diphosphate. Reaction R01121.
Step 7: Isopentenyl diphosphate <=> Dimethylallyl diphosphate. Reaction R01123.

C10-C20 isoprenoid biosynthesis, non-plant eukaryotes (module M00367, complete in this genome)
Step 1: Dimethylallyl diphosphate + Isopentenyl diphosphate <=> Geranyl diphosphate. Dimethylallyl diphosphate + Isopentenyl diphosphate <=> Diphosphate + Geranyl diphosphate (R01658, EC 2.5.1.1). Catalysed by geranylgeranyl diphosphate synthase, type III: Ggps1 (138810815).
Step 2: Geranyl diphosphate + Isopentenyl diphosphate <=> trans,trans-Farnesyl diphosphate. Geranyl diphosphate + Isopentenyl diphosphate <=> Diphosphate + trans,trans-Farnesyl diphosphate (R02003, EC 2.5.1.10). Catalysed by geranylgeranyl diphosphate synthase, type III: Ggps1.
Step 3: trans,trans-Farnesyl diphosphate + Isopentenyl diphosphate <=> Geranylgeranyl diphosphate. trans,trans-Farnesyl diphosphate + Isopentenyl diphosphate <=> Diphosphate + Geranylgeranyl diphosphate (R02061, EC 2.5.1.29). Catalysed by geranylgeranyl diphosphate synthase, type III: Ggps1.

Photorespiration (module M00532, partly present)
Step 1: D-Ribulose 1,5-bisphosphate <=> 2-Phosphoglycolate + 3-Phospho-D-glycerate. Reaction R03140.
Step 2: 2-Phosphoglycolate <=> Glycolate. Reaction R01334.
Step 3: Glycolate + Oxygen <=> Glyoxylate + Hydrogen peroxide (R00475, EC 1.1.3.15). Catalysed by (S)-2-hydroxy-acid oxidase: Hao2 (138816598), Hao1 (138816733).
Step 4: Hydrogen peroxide <=> Oxygen. 2 Hydrogen peroxide <=> Oxygen + 2 H2O (R00009, EC 1.11.1.6). Catalysed by catalase: Cat (138833993).
Step 5: From the product of step 3: Glyoxylate + L-Glutamate <=> 2-Oxoglutarate + Glycine. Glycine + 2-Oxoglutarate <=> Glyoxylate + L-Glutamate (R00372, EC 2.6.1.44). Catalysed by alanine-glyoxylate transaminase / (R)-3-amino-2-methylpropionate-pyruvate transaminase: Agxt2 (138840720); alanine-glyoxylate transaminase / serine-glyoxylate transaminase / serine-pyruvate transaminase: Agxt (138813908).
* Alternative to step 5: Glyoxylate => Glycine. L-Alanine + Glyoxylate <=> Pyruvate + Glycine (R00369, EC 2.6.1.44). Catalysed by alanine-glyoxylate transaminase / (R)-3-amino-2-methylpropionate-pyruvate transaminase: Agxt2; alanine-glyoxylate transaminase / serine-glyoxylate transaminase / serine-pyruvate transaminase: Agxt.
Step 6: Glycine <=> L-Serine. 5,10-Methylenetetrahydrofolate + Glycine + H2O <=> Tetrahydrofolate + L-Serine (R00945, EC 2.1.2.1). Catalysed by glycine hydroxymethyltransferase: Shmt2 (138803250), Shmt1 (138830810).
Step 7: L-Serine + Glyoxylate <=> Hydroxypyruvate + Glycine (R00588, EC 2.6.1.45). Catalysed by alanine-glyoxylate transaminase / serine-glyoxylate transaminase / serine-pyruvate transaminase: Agxt.
Step 8: Hydroxypyruvate <=> D-Glycerate. D-Glycerate + NAD+ <=> Hydroxypyruvate + NADH + H+ (R01388, EC 1.1.1.81). Catalysed by glyoxylate/hydroxypyruvate reductase: 138807551, Grhpr (138818887). Alternatively: D-Glycerate + NADP+ <=> Hydroxypyruvate + NADPH + H+ (R01392, EC 1.1.1.79, 1.1.1.81). Catalysed by glyoxylate/hydroxypyruvate reductase: 138807551, Grhpr.
Step 9: D-Glycerate <=> 3-Phospho-D-glycerate. Reaction R01514.
Step 10: From the product of step 7: Glycine <=> Ammonia. Glycine + Tetrahydrofolate + NAD+ <=> 5,10-Methylenetetrahydrofolate + Ammonia + CO2 + NADH + H+ (R01221, EC 1.4.1.27). Catalysed by glycine cleavage system P protein (glycine dehydrogenase): Gldc (138834656); dihydrolipoyl dehydrogenase: Dld (138809563).

Ornithine-ammonia cycle (module M00978, partly present)
Step 1: Ammonia <=> L-Glutamine. ATP + L-Glutamate + Ammonia <=> ADP + Orthophosphate + L-Glutamine (R00253, EC 6.3.1.2). Catalysed by glutamine synthetase: Glul (138835777).
Step 2: L-Glutamine <=> Carbamoyl phosphate. 2 ATP + L-Glutamine + HCO3- + H2O <=> 2 ADP + Orthophosphate + L-Glutamate + Carbamoyl phosphate (R00575, EC 6.3.5.5). Catalysed by carbamoyl-phosphate synthase / aspartate carbamoyltransferase / dihydroorotase: Cad (138829131).
Step 3: Carbamoyl phosphate <=> L-Citrulline. Carbamoyl phosphate + L-Ornithine <=> Orthophosphate + L-Citrulline (R01398, EC 2.1.3.3). Catalysed by ornithine carbamoyltransferase: Otc (138839661).
Step 4: L-Citrulline <=> N-(L-Arginino)succinate. ATP + L-Citrulline + L-Aspartate <=> AMP + Diphosphate + N-(L-Arginino)succinate (R01954, EC 6.3.4.5). Catalysed by argininosuccinate synthase: Ass1 (138822222).
Step 5: N-(L-Arginino)succinate <=> L-Arginine. N-(L-Arginino)succinate <=> Fumarate + L-Arginine (R01086, EC 4.3.2.1). Catalysed by argininosuccinate lyase: Asl (138836920).
Step 6: L-Arginine <=> CO2 + Ammonia. Reaction R13308.

Glyoxylate cycle (module M00012, partly present)
Step 1: Acetyl-CoA + Oxaloacetate <=> Citrate. Citrate + CoA <=> Acetyl-CoA + H2O + Oxaloacetate (R00351, EC 2.3.3.1). Catalysed by citrate synthase: Cs (138841998).
Step 2: Citrate <=> cis-Aconitate. Citrate <=> cis-Aconitate + H2O (R01325, EC 4.2.1.3). Catalysed by aconitate hydratase: Aco2 (138811795), Aco1 (138817804).
Step 3: cis-Aconitate <=> Isocitrate. Isocitrate <=> cis-Aconitate + H2O (R01900, EC 4.2.1.3). Catalysed by aconitate hydratase: Aco2, Aco1.
Step 4: Isocitrate <=> Glyoxylate. Reaction R00479.
Step 5: Acetyl-CoA + Glyoxylate => (S)-Malate. Reaction R00472 or R00473 then R10612.
Step 6: (S)-Malate <=> Oxaloacetate. (S)-Malate + NAD+ <=> Oxaloacetate + NADH + H+ (R00342, EC 1.1.1.37). Catalysed by malate dehydrogenase: Mdh2 (138834869).

Further reactions
* 4alpha-Methylfecosterol <=> 24-Methylenelophenol (R07484, EC 5.3.3.5). Catalysed by cholestenol Delta-isomerase: Ebp (138839614).
* 5-Dehydroavenasterol <=> Isofucosterol (R07487, EC 1.3.1.21). Catalysed by 7-dehydrocholesterol reductase: Dhcr7 (138818675).
* Isofucosterol <=> beta-Sitosterol. Isofucosterol + NADPH + H+ <=> beta-Sitosterol + NADP+ (R07488, EC 1.3.1.-). Catalysed by Delta24-sterol reductase: Dhcr24 (138803301).
* 5-Dehydroepisterol <=> 24-Methylenecholesterol (R07492, EC 1.3.1.21). Catalysed by 7-dehydrocholesterol reductase: Dhcr7.
* 24-Methylenecholesterol <=> Campesterol. 24-Methylenecholesterol + NADPH + H+ <=> Campesterol + NADP+ (R07493, EC 1.3.1.-). Catalysed by Delta24-sterol reductase: Dhcr24.
* trans,trans-Farnesyl diphosphate <=> Presqualene diphosphate. 2 trans,trans-Farnesyl diphosphate <=> Diphosphate + Presqualene diphosphate (R00702, EC 2.5.1.21). Catalysed by farnesyl-diphosphate farnesyltransferase: Fdft1 (138823425).
* Presqualene diphosphate <=> Squalene. Presqualene diphosphate + NADPH + H+ <=> Diphosphate + Squalene + NADP+ (R02872, EC 2.5.1.21). Catalysed by farnesyl-diphosphate farnesyltransferase: Fdft1.
* Squalene <=> (S)-2,3-Epoxysqualene. Squalene + Oxygen + [Reduced NADPH---hemoprotein reductase] <=> (S)-2,3-Epoxysqualene + [Oxidized NADPH---hemoprotein reductase] + H2O (R02874, EC 1.14.14.17). Catalysed by squalene monooxygenase: Sqle (138805998).
* (S)-2,3-Epoxysqualene <=> Lanosterol (R03199, EC 5.4.99.7). Catalysed by lanosterol synthase: 138808575, 138832610.
* 4,4-Dimethyl-5alpha-cholesta-8,14,24-trien-3beta-ol <=> 14-Demethyllanosterol. 14-Demethyllanosterol + NADP+ <=> 4,4-Dimethyl-5alpha-cholesta-8,14,24-trien-3beta-ol + NADPH + H+ (R05639, EC 1.3.1.70). Catalysed by Delta14-sterol reductase (lamin-B receptor): Lbr (138827605).
* 14-Demethyllanosterol <=> 4alpha-Methylzymosterol-4-carboxylate. 14-Demethyllanosterol + 6 Ferrocytochrome b5 + 3 Oxygen + 6 H+ <=> 4alpha-Methylzymosterol-4-carboxylate + 6 Ferricytochrome b5 + 4 H2O (R07509, EC 1.14.18.9). Catalysed by methylsterol monooxygenase: Msmo1 (138823307).
* 4alpha-Methylzymosterol-4-carboxylate <=> 3-Keto-4-methylzymosterol. 4alpha-Methylzymosterol-4-carboxylate + NADP+ <=> 3-Keto-4-methylzymosterol + NADPH + H+ + CO2 (R07494, EC 1.1.1.170). Catalysed by sterol-4alpha-carboxylate 3-dehydrogenase (decarboxylating): Nsdhl (138840000).
* 3-Keto-4-methylzymosterol <=> 4alpha-Methylzymosterol. 3-Keto-4-methylzymosterol + NADPH + H+ <=> 4alpha-Methylzymosterol + NADP+ (R07495, EC 1.1.1.270). Catalysed by 17beta-estradiol 17-dehydrogenase / 3beta-hydroxysteroid 3-dehydrogenase: Hsd17b7 (138835711).
* 4alpha-Methylzymosterol <=> 4alpha-Carboxy-5alpha-cholesta-8,24-dien-3beta-ol. 4alpha-Methylzymosterol + 6 Ferrocytochrome b5 + 3 Oxygen + 6 H+ <=> 4alpha-Carboxy-5alpha-cholesta-8,24-dien-3beta-ol + 6 Ferricytochrome b5 + 4 H2O (R12403, EC 1.14.18.9). Catalysed by methylsterol monooxygenase: Msmo1.
* 4alpha-Carboxy-5alpha-cholesta-8,24-dien-3beta-ol <=> Zymosterone. 4alpha-Carboxy-5alpha-cholesta-8,24-dien-3beta-ol + NADP+ <=> Zymosterone + NADPH + H+ + CO2 (R12404, EC 1.1.1.170). Catalysed by sterol-4alpha-carboxylate 3-dehydrogenase (decarboxylating): Nsdhl.
* Zymosterone <=> Zymosterol. Zymosterone + NADPH + H+ <=> Zymosterol + NADP+ (R12405, EC 1.1.1.270). Catalysed by 17beta-estradiol 17-dehydrogenase / 3beta-hydroxysteroid 3-dehydrogenase: Hsd17b7.
* OPC8-CoA <=> trans-2-Enoyl-OPC8-CoA. OPC8-CoA + FAD <=> trans-2-Enoyl-OPC8-CoA + FADH2 (R07888, EC 1.3.3.6). Catalysed by acyl-CoA oxidase: Acox1 (138807321), Acox3 (138826535).
* 3-Oxo-OPC8-CoA <=> OPC6-CoA. OPC6-CoA + Acetyl-CoA <=> CoA + 3-Oxo-OPC8-CoA (R07891, EC 2.3.1.16). Catalysed by acetyl-CoA acyltransferase 1: Acaa1.
* OPC6-CoA <=> trans-2-Enoyl-OPC6-CoA. OPC6-CoA + FAD <=> trans-2-Enoyl-OPC6-CoA + FADH2 (R07892, EC 1.3.3.6). Catalysed by acyl-CoA oxidase: Acox1, Acox3.
* 3-Oxo-OPC6-CoA <=> OPC4-CoA. OPC4-CoA + Acetyl-CoA <=> CoA + 3-Oxo-OPC6-CoA (R07895, EC 2.3.1.16). Catalysed by acetyl-CoA acyltransferase 1: Acaa1.
* OPC4-CoA <=> trans-2-Enoyl-OPC4-CoA. OPC4-CoA + FAD <=> trans-2-Enoyl-OPC4-CoA + FADH2 (R07896, EC 1.3.3.6). Catalysed by acyl-CoA oxidase: Acox1, Acox3.
* 3-Oxo-OPC4-CoA <=> (+)-7-Isojasmonic acid CoA. (+)-7-Isojasmonic acid CoA + Acetyl-CoA <=> CoA + 3-Oxo-OPC4-CoA (R07899, EC 2.3.1.16). Catalysed by acetyl-CoA acyltransferase 1: Acaa1.
* 3-Methyl-2-oxobutanoic acid <=> L-Valine. L-Valine + 2-Oxoglutarate <=> 3-Methyl-2-oxobutanoic acid + L-Glutamate (R01214, EC 2.6.1.42). Catalysed by branched-chain amino acid aminotransferase: Bcat2 (138812821), Bcat1 (138820133).
* (S)-3-Methyl-2-oxopentanoic acid <=> L-Isoleucine. L-Isoleucine + 2-Oxoglutarate <=> (S)-3-Methyl-2-oxopentanoic acid + L-Glutamate (R02199, EC 2.6.1.42). Catalysed by branched-chain amino acid aminotransferase: Bcat2, Bcat1.
* L-Glutamate <=> L-Glutamyl-tRNA(Glu). tRNA(Glu) + L-Glutamate + ATP <=> L-Glutamyl-tRNA(Glu) + Diphosphate + AMP (R05578, EC 6.1.1.17). Catalysed by glutamyl-tRNA synthetase: Ears2 (138815058); bifunctional glutamyl/prolyl-tRNA synthetase: 138811960, Eprs1 (138827277).
* Riboflavin <=> FMN. ATP + Riboflavin <=> ADP + FMN (R00549, EC 2.7.1.26). Catalysed by riboflavin kinase: Rfk (138837011).
* FMN <=> FAD. ATP + FMN <=> Diphosphate + FAD (R00161, EC 2.7.7.2). Catalysed by FAD synthetase: 138815493, 138821480.
* 4-Hydroxybenzoate + all-trans-Polyprenyl diphosphate <=> 4-Hydroxy-3-polyprenylbenzoate. all-trans-Polyprenyl diphosphate + 4-Hydroxybenzoate <=> 4-Hydroxy-3-polyprenylbenzoate + Diphosphate (R05000, EC 2.5.1.39). Catalysed by 4-hydroxybenzoate polyprenyltransferase: Coq2 (138821014).
* D-Fructose 6-phosphate <=> D-Mannose 6-phosphate. D-Mannose 6-phosphate <=> D-Fructose 6-phosphate (R00772, EC 5.3.1.8). Catalysed by mannose-6-phosphate isomerase: Mpi (138841905).
* D-Mannose 6-phosphate <=> D-Mannose 1-phosphate (R01818, EC 5.4.2.8). Catalysed by phosphomannomutase: Pmm1 (138811798), Pmm2 (138814550).
* L-Galactose <=> L-Galactono-1,4-lactone. L-Galactose + NAD+ <=> L-Galactono-1,4-lactone + NADH + H+ (R07675, EC 1.1.1.122). Catalysed by D-threo-aldose 1-dehydrogenase: Hsd17b14 (138812822).
* L-Methionine <=> S-Adenosyl-L-methionine. Orthophosphate + Diphosphate + S-Adenosyl-L-methionine <=> ATP + L-Methionine + H2O (R00177, EC 2.5.1.6). Catalysed by S-adenosylmethionine synthetase: Mat2a (138804694), Mat2b (138808011), 138825209, Mat1a (138825941).
* L-Tryptophan <=> Tryptamine. L-Tryptophan <=> Tryptamine + CO2 (R00685, EC 4.1.1.105, 4.1.1.28). Catalysed by aromatic-L-amino-acid/L-tryptophan decarboxylase: Ddc (138809451).
* Amylose <=> Starch (R02110, EC 2.4.1.18). Catalysed by 1,4-alpha-glucan branching enzyme: Gbe1 (138832438).
* L-Aspartate <=> beta-Alanine. L-Aspartate <=> beta-Alanine + CO2 (R00489, EC 4.1.1.15). Catalysed by glutamate decarboxylase: Gad2 (138810885), Gad1 (138826103).
* dTDP-glucose <=> dTDP-4-oxo-6-deoxy-D-glucose. dTDP-glucose <=> dTDP-4-oxo-6-deoxy-D-glucose + H2O (R06513, EC 4.2.1.46). Catalysed by dTDP-glucose 4,6-dehydratase: Tgds (138814024).
* Phenylpyruvate <=> L-Phenylalanine. L-Phenylalanine + 2-Oxoglutarate <=> Phenylpyruvate + L-Glutamate (R00694, EC 2.6.1.1, 2.6.1.5). Catalysed by tyrosine aminotransferase: Tat (138829734); aspartate aminotransferase, mitochondrial: Got2 (138806950).
* 24-Methylenecholesterol <=> 24-epi-Campesterol. 24-Methylenecholesterol + NADPH + H+ <=> 24-epi-Campesterol + NADP+ (R11096, EC 1.3.1.-). Catalysed by Delta24-sterol reductase: Dhcr24.
* trans,trans-Farnesyl diphosphate <=> ditrans,polycis-Polyprenyl diphosphate. trans,trans-Farnesyl diphosphate + n Isopentenyl diphosphate <=> ditrans,polycis-Polyprenyl diphosphate + n Diphosphate (R05556, EC 2.5.1.87). Catalysed by ditrans,polycis-polyprenyl diphosphate synthase: Dhdds (138838257); dehydrodolichyl diphosphate syntase complex subunit NUS1: Nus1 (138822549).
* trans,trans-Farnesyl diphosphate <=> all-trans-Decaprenyl diphosphate. trans,trans-Farnesyl diphosphate + 7 Isopentenyl diphosphate <=> all-trans-Decaprenyl diphosphate + 7 Diphosphate (R09249, EC 2.5.1.91). Catalysed by decaprenyl-diphosphate synthase subunit 1: Pdss1 (138810884); decaprenyl-diphosphate synthase subunit 2: Pdss2 (138818953).
* trans,trans-Farnesyl diphosphate <=> S-Farnesyl protein. trans,trans-Farnesyl diphosphate + Protein-cysteine <=> S-Farnesyl protein + Diphosphate (R09844, EC 2.5.1.58). Catalysed by protein farnesyltransferase subunit beta: Fntb (138833518); protein farnesyltransferase/geranylgeranyltransferase type-1 subunit alpha: Fnta (138823125).
* Protein C-terminal S-farnesyl-L-cysteine <=> Protein C-terminal S-farnesyl-L-cysteine methyl ester. S-Adenosyl-L-methionine + Protein C-terminal S-farnesyl-L-cysteine <=> S-Adenosyl-L-homocysteine + Protein C-terminal S-farnesyl-L-cysteine methyl ester (R04496, EC 2.1.1.100). Catalysed by protein-S-isoprenylcysteine O-methyltransferase: Icmt (138838114).
* Farnesylcysteine <=> 2-trans,6-trans-Farnesal. Farnesylcysteine + Oxygen + H2O <=> 2-trans,6-trans-Farnesal + L-Cysteine + Hydrogen peroxide (R09562, EC 1.8.3.5, 1.8.3.6). Catalysed by prenylcysteine oxidase / farnesylcysteine lyase: Pcyox1 (138815209).
* Zymosterol <=> 5alpha-Cholest-8-en-3beta-ol. Zymosterol + NADPH + H+ <=> 5alpha-Cholest-8-en-3beta-ol + NADP+ (R07498, EC 1.3.1.72). Catalysed by Delta24-sterol reductase: Dhcr24.
* Acyl-carrier protein + Malonyl-CoA <=> Malonyl-[acyl-carrier protein]. Malonyl-CoA + Acyl-carrier protein <=> CoA + Malonyl-[acyl-carrier protein] (R01626, EC 2.3.1.39). Catalysed by [acyl-carrier-protein] S-malonyltransferase: Mcat (138811832).
* Acetyl-CoA + Oxaloacetate <=> Citrate. ATP + Citrate + CoA <=> ADP + Orthophosphate + Acetyl-CoA + Oxaloacetate (R00352, EC 2.3.3.8). Catalysed by ATP citrate (pro-S)-lyase: Acly (138831006).
* Acetyl-CoA <=> Malonyl-CoA. ATP + Acetyl-CoA + HCO3- <=> ADP + Orthophosphate + Malonyl-CoA (R00742, EC 6.4.1.2). Catalysed by acetyl-CoA carboxylase / biotin carboxylase 2: Acacb (138808438), 138829826; acetyl-CoA carboxylase / biotin carboxylase 1: Acaca (138830636).
* Acetaldehyde <=> Acetate. Acetaldehyde + NAD+ + H2O <=> Acetate + NADH + H+ (R00710, EC 1.2.1.3). Catalysed by aldehyde dehydrogenase (NAD+): 138816180; aldehyde dehydrogenase family 9 member A1: Aldh9a1 (138835701).
* Acetate <=> Acetyl-CoA. ATP + Acetate + CoA <=> AMP + Diphosphate + Acetyl-CoA (R00235, EC 6.2.1.1). Catalysed by acetyl-CoA synthetase: Acss1 (138816655), Acss2 (138816913).
* Propanoyl-CoA + Acetyl-CoA <=> 2-Methylacetoacetyl-CoA. Propanoyl-CoA + Acetyl-CoA <=> CoA + 2-Methylacetoacetyl-CoA (R00927, EC 2.3.1.16). Catalysed by acetyl-CoA acyltransferase 2: Acaa2; acetyl-CoA acyltransferase: Hadhb; acetyl-CoA acyltransferase 1: Acaa1.
* cis-beta-D-Glucosyl-2-hydroxycinnamate <=> cis-2-Hydroxycinnamate. cis-beta-D-Glucosyl-2-hydroxycinnamate + H2O <=> cis-2-Hydroxycinnamate + D-Glucose (R04998, EC 3.2.1.21). Catalysed by beta-glucosidase: 138820687.
* Acetaldehyde <=> Acetate. Acetaldehyde + NADP+ + H2O <=> Acetate + NADPH + H+ (R00711, EC 1.2.1.5). Catalysed by aldehyde dehydrogenase (NAD(P)+): 138818744, Aldh3b1 (138818746), Aldh3a1 (138830812).
* Very-long-chain acyl-CoA + Malonyl-CoA <=> Very-long-chain 3-oxoacyl-CoA. Very-long-chain acyl-CoA + Malonyl-CoA <=> Very-long-chain 3-oxoacyl-CoA + CO2 + CoA (R10825, EC 2.3.1.199). Catalysed by elongation of very long chain fatty acids protein 6: Elovl6 (138826993); elongation of very long chain fatty acids protein 2: Elovl2 (138828444); elongation of very long chain fatty acids protein 5: Elovl5 (138823739); elongation of very long chain fatty acids protein 3: Elovl3 (138807825); elongation of very long chain fatty acids protein 4: Elovl4 (138819053); elongation of very long chain fatty acids protein 7: Elovl7 (138840809).
* Malonyl-CoA <=> Dodecanoyl-[acyl-carrier protein]. Malonyl-CoA + Acetyl-CoA <=> Dodecanoyl-[acyl-carrier protein] (R11671). Catalysed by [acyl-carrier-protein] S-malonyltransferase: Mcat.
* 4-Hydroxybenzoate + all-trans-Nonaprenyl diphosphate <=> 3-Nonaprenyl-4-hydroxybenzoate. all-trans-Nonaprenyl diphosphate + 4-Hydroxybenzoate <=> Diphosphate + 3-Nonaprenyl-4-hydroxybenzoate (R07273, EC 2.5.1.39). Catalysed by 4-hydroxybenzoate polyprenyltransferase: Coq2.
* (9Z,12Z,15Z)-Octadecatrienoic acid <=> Stearidonic acid. (9Z,12Z,15Z)-Octadecatrienoic acid + Reduced acceptor + Oxygen <=> Stearidonic acid + Acceptor + 2 H2O (R07861, EC 1.14.19.-). Catalysed by acyl-CoA 6-desaturase (Delta-6 desaturase): 138818115, Fads2 (138833821).
* L-Aspartate <=> Oxaloacetate. L-Aspartate + 2-Oxoglutarate <=> Oxaloacetate + L-Glutamate (R00355, EC 2.6.1.1). Catalysed by aspartate aminotransferase, mitochondrial: Got2.
* Pyruvate <=> Phosphoenolpyruvate. ATP + Pyruvate <=> ADP + Phosphoenolpyruvate (R00200, EC 2.7.1.40). Catalysed by pyruvate kinase: Pkm (138841941).
* Pyruvate <=> Acetyl-CoA. Pyruvate + CoA + NAD+ <=> Acetyl-CoA + CO2 + NADH + H+ (R00209, EC 1.2.1.104). Catalysed by pyruvate dehydrogenase E1 component subunit alpha: Pdha2 (138826780), Pdha1 (138840451); pyruvate dehydrogenase E1 component subunit beta: Pdhb (138824705); dihydrolipoyl dehydrogenase: Dld; pyruvate dehydrogenase E2 component (dihydrolipoyllysine-residue acetyltransferase): Dlat (138838932).
* Oxaloacetate <=> Phosphoenolpyruvate. GTP + Oxaloacetate <=> GDP + Phosphoenolpyruvate + CO2 (R00431, EC 4.1.1.32). Catalysed by phosphoenolpyruvate carboxykinase (GTP): Pck1 (138805298), Pck2 (138829291).
* Oxaloacetate <=> Phosphoenolpyruvate. ITP + Oxaloacetate <=> IDP + Phosphoenolpyruvate + CO2 (R00726, EC 4.1.1.32). Catalysed by phosphoenolpyruvate carboxykinase (GTP): Pck1, Pck2.
* Sinapyl alcohol <=> Syringyl lignin (R03919, EC 1.11.1.7). Catalysed by peroxiredoxin 6: Prdx6 (138835847).
* 3,4-Dihydroxy-L-phenylalanine <=> Dopamine. 3,4-Dihydroxy-L-phenylalanine <=> Dopamine + CO2 (R02080, EC 4.1.1.28). Catalysed by aromatic-L-amino-acid/L-tryptophan decarboxylase: Ddc.
* Dopamine <=> 3,4-Dihydroxyphenylacetaldehyde. Dopamine + H2O + Oxygen <=> 3,4-Dihydroxyphenylacetaldehyde + Ammonia + Hydrogen peroxide (R04300, EC 1.4.3.4). Catalysed by monoamine oxidase: Maob (138840394), 138840395.
* L-Tyrosine <=> 3-(4-Hydroxyphenyl)pyruvate. L-Tyrosine + H2O + Oxygen <=> 3-(4-Hydroxyphenyl)pyruvate + Ammonia + Hydrogen peroxide (R00729, EC 1.4.3.2). Catalysed by L-amino-acid oxidase: 138823663, 138835849.
* L-Tyrosine <=> 3,4-Dihydroxy-L-phenylalanine. L-Tyrosine + Oxygen <=> 3,4-Dihydroxy-L-phenylalanine + H2O (R00731, EC 1.14.18.1). Catalysed by tyrosinase: Tyr (138836142).
* L-Tyrosine <=> 3-(4-Hydroxyphenyl)pyruvate. L-Tyrosine + 2-Oxoglutarate <=> 3-(4-Hydroxyphenyl)pyruvate + L-Glutamate (R00734, EC 2.6.1.1, 2.6.1.5). Catalysed by tyrosine aminotransferase: Tat; aspartate aminotransferase, mitochondrial: Got2.
* L-Tyrosine <=> Tyramine. L-Tyrosine <=> Tyramine + CO2 (R00736, EC 4.1.1.28). Catalysed by aromatic-L-amino-acid/L-tryptophan decarboxylase: Ddc.
* Tyramine <=> Dopamine. Tyramine + Oxygen + NADH + H+ <=> Dopamine + NAD+ + H2O (R02383, EC 1.14.18.1). Catalysed by tyrosinase: Tyr.
* L-Tyrosine <=> 3,4-Dihydroxy-L-phenylalanine. L-Tyrosine + Tetrahydrobiopterin + Oxygen <=> 3,4-Dihydroxy-L-phenylalanine + 4a-Hydroxytetrahydrobiopterin (R07212, EC 1.14.16.2). Catalysed by tyrosine 3-monooxygenase: Th (138818674).
* Coniferyl alcohol <=> Guaiacyl lignin (R02596, EC 1.11.1.7). Catalysed by peroxiredoxin 6: Prdx6.
* 4-Coumaryl alcohol <=> p-Hydroxyphenyl lignin (R04007, EC 1.11.1.7). Catalysed by peroxiredoxin 6: Prdx6.
* Menaquinol <=> 2,3-Epoxymenaquinone. 2,3-Epoxymenaquinone + Gla protein + H2O <=> Menaquinol + Gla protein precursor + CO2 + Oxygen (R09991, EC 4.1.1.90). Catalysed by vitamin K-dependent gamma-carboxylase: Ggcx (138804693), 138825207.
* Menaquinone <=> 2,3-Epoxymenaquinone. 2,3-Epoxymenaquinone + Dithiothreitol <=> Menaquinone + Oxidized dithiothreitol + H2O (R09992, EC 1.17.4.4). Catalysed by vitamin-K-epoxide reductase (warfarin-sensitive): 138814941, 138825562, Vkorc1l1 (138836923).
* Phylloquinone <=> Vitamin K1 epoxide. Phylloquinone + Oxidized dithiothreitol + H2O <=> Vitamin K1 epoxide + Dithiothreitol (R03511, EC 1.17.4.4). Catalysed by vitamin-K-epoxide reductase (warfarin-sensitive): 138814941, 138825562, Vkorc1l1.
* Phylloquinol <=> Vitamin K1 epoxide. Gla protein + Vitamin K1 epoxide + H2O <=> Gla protein precursor + Phylloquinol + CO2 + Oxygen (R05144, EC 4.1.1.90). Catalysed by vitamin K-dependent gamma-carboxylase: Ggcx, 138825207.
* L-Histidine <=> Histamine. L-Histidine <=> Histamine + CO2 (R01167, EC 4.1.1.22). Catalysed by histidine decarboxylase: 138809046.
* 2-Oxoglutarate <=> Succinyl-CoA. 2-Oxoglutarate + CoA + NAD+ <=> Succinyl-CoA + CO2 + NADH + H+ (R08549, EC 1.2.1.105). Catalysed by 2-oxoglutarate dehydrogenase E1 component: Ogdh (138822044), Ogdhl (138826010); dihydrolipoyl dehydrogenase: Dld; 2-oxoglutarate dehydrogenase E2 component (dihydrolipoamide succinyltransferase): Dlst (138832262).
* L-Glutamate <=> N-Acetyl-L-glutamate. Acetyl-CoA + L-Glutamate <=> CoA + N-Acetyl-L-glutamate (R00259, EC 2.3.1.1). Catalysed by N-acetylglutamate synthase: Nags (138830909).
* Coproporphyrinogen III <=> Coproporphyrin III. Coproporphyrinogen III + 3 Oxygen <=> Coproporphyrin III + 3 Hydrogen peroxide (R04178, EC 1.3.3.15). Catalysed by protoporphyrinogen/coproporphyrinogen III oxidase: Ppox.
* Heme <=> Biliverdin. Heme + 3 [Reduced NADPH---hemoprotein reductase] + 3 Oxygen <=> Biliverdin + CO + Fe2+ + 3 [Oxidized NADPH---hemoprotein reductase] + 3 H2O (R00311, EC 1.14.14.18). Catalysed by heme oxygenase 1: 138811908, Hmox1 (138821951).
* Heme O <=> Heme A. Heme O + H2O + 2 Acceptor <=> Heme A + 2 Reduced acceptor (R07412, EC 1.17.99.9). Catalysed by heme a synthase: Cox15 (138809151), 138826209.
* 3-Phospho-D-glycerate <=> 3-Phospho-D-glyceroyl phosphate. ATP + 3-Phospho-D-glycerate <=> ADP + 3-Phospho-D-glyceroyl phosphate (R01512, EC 2.7.2.3). Catalysed by phosphoglycerate kinase: Pgk2 (138827991), Pgk1 (138840223).
* 3-Phospho-D-glycerate <=> 3-Phosphonooxypyruvate. 3-Phospho-D-glycerate + NAD+ <=> 3-Phosphonooxypyruvate + NADH + H+ (R01513, EC 1.1.1.95). Catalysed by D-3-phosphoglycerate dehydrogenase / 2-oxoglutarate reductase: Phgdh (138817138).
* L-Serine <=> Pyruvate. L-Serine <=> Pyruvate + Ammonia (R00220, EC 4.3.1.17, 4.3.1.19). Catalysed by L-serine/L-threonine ammonia-lyase: 138806557.
* L-Serine <=> O-Phospho-L-serine. O-Phospho-L-serine + H2O <=> L-Serine + Orthophosphate (R00582, EC 3.1.3.3). Catalysed by phosphoserine phosphatase: Psph (138836929).
* O-Phospho-L-serine <=> 3-Phosphonooxypyruvate. O-Phospho-L-serine + 2-Oxoglutarate <=> 3-Phosphonooxypyruvate + L-Glutamate (R04173, EC 2.6.1.52). Catalysed by phosphoserine aminotransferase: Psat1 (138837022), 138841490.
* L-Serine <=> L-Cysteine. L-Serine + Hydrogen sulfide <=> L-Cysteine + H2O (R00891, EC 4.2.1.22). Catalysed by cystathionine beta-synthase: Cbs (138832591).
* L-Serine <=> L-Cystathionine. L-Serine + L-Homocysteine <=> L-Cystathionine + H2O (R01290, EC 4.2.1.22). Catalysed by cystathionine beta-synthase: Cbs.
* L-Cystathionine <=> L-Cysteine. L-Cystathionine + H2O <=> L-Cysteine + Ammonia + 2-Oxobutanoate (R01001, EC 4.4.1.1). Catalysed by cystathionine gamma-lyase: Cth (138816847).
* L-Cystathionine <=> L-Homocysteine. L-Cystathionine + H2O <=> L-Homocysteine + Ammonia + Pyruvate (R01286, EC 4.4.1.13). Catalysed by kynurenine---oxoglutarate transaminase / cysteine-S-conjugate beta-lyase / glutamine---phenylpyruvate transaminase: Kyat3 (138816532), Kyat1 (138822196).
* L-Homocysteine <=> L-Methionine. 5-Methyltetrahydrofolate + L-Homocysteine <=> Tetrahydrofolate + L-Methionine (R00946, EC 2.1.1.13). Catalysed by 5-methyltetrahydrofolate--homocysteine methyltransferase: Mtr (138805683).
* 2-Oxo-5-methylthiopentanoic acid <=> Homomethionine. 2-Oxo-5-methylthiopentanoic acid + L-Amino acid <=> Homomethionine + 2-Oxo acid (R08622, EC 2.6.1.-). Catalysed by branched-chain amino acid aminotransferase: Bcat2, Bcat1.
* L-Homocysteine <=> L-Methionine. Betaine + L-Homocysteine <=> N,N-Dimethylglycine + L-Methionine (R02821, EC 2.1.1.5). Catalysed by betaine-homocysteine S-methyltransferase: 138832935.
* D-Glycerate <=> 2-Phospho-D-glycerate. D-Glycerate + ATP <=> 2-Phospho-D-glycerate + ADP (R08572, EC 2.7.1.165). Catalysed by glycerate 2-kinase: 138815966.
* 2-Phospho-D-glycerate <=> Phosphoenolpyruvate. 2-Phospho-D-glycerate <=> Phosphoenolpyruvate + H2O (R00658, EC 4.2.1.11). Catalysed by enolase 4: Eno4 (138803905).
* 2-Phospho-D-glycerate <=> 3-Phospho-D-glycerate (R01518, EC 5.4.2.11). Catalysed by bisphosphoglycerate/phosphoglycerate mutase: Bpgm (138809811).
* Ammonia <=> L-Glutamine. L-Glutamine + H2O <=> L-Glutamate + Ammonia (R00256, EC 3.5.1.2, 6.3.5.5). Catalysed by glutaminase: Gls (138809209), Gls2 (138842100); carbamoyl-phosphate synthase / aspartate carbamoyltransferase / dihydroorotase: Cad.
* L-Proline <=> (S)-1-Pyrroline-5-carboxylate. L-Proline + NAD+ <=> (S)-1-Pyrroline-5-carboxylate + NADH + H+ (R01248, EC 1.5.1.2). Catalysed by pyrroline-5-carboxylate reductase: 138806061, Pycr2 (138827602), 138829595, Pycr1 (138833264).
* L-Proline <=> (S)-1-Pyrroline-5-carboxylate. L-Proline + NADP+ <=> (S)-1-Pyrroline-5-carboxylate + NADPH + H+ (R01251, EC 1.5.1.2). Catalysed by pyrroline-5-carboxylate reductase: 138806061, Pycr2, 138829595, Pycr1.
* L-Proline <=> (S)-1-Pyrroline-5-carboxylate. L-Proline + Quinone <=> (S)-1-Pyrroline-5-carboxylate + Hydroquinone (R01253, EC 1.5.5.2). Catalysed by proline dehydrogenase: Prodh (138808320).
* ATP + Glycerol <=> ADP + sn-Glycerol 3-phosphate (R00847, EC 2.7.1.30). Catalysed by glycerol kinase: 138818225, Gk (138840421).
* ATP + Glycerone <=> ADP + Glycerone phosphate (R01011, EC 2.7.1.29). Catalysed by triose/dihydroxyacetone kinase / FAD-AMP lyase (cyclizing): Tkfc (138833832).
* ADP <=> ATP. ATP + H2O <=> ADP + Orthophosphate (R00086, EC 3.6.1.15, 3.6.1.5, 3.6.1.-). Catalysed by adenosinetriphosphatase: Entpd2 (138822335); apyrase: Entpd8 (138822356), Entpd3 (138823921), 138826167, 138836122; nucleoside-triphosphatase: Ntpcr (138810827).
* ATP + 1-Acylglycerol <=> ADP + 1-Acyl-sn-glycerol 3-phosphate (R02757, EC 2.7.1.94). Catalysed by acylglycerol kinase: Agk (138809865).
* Links 1-Acylglycerol and Glycerol. 1-Acylglycerol + H2O <=> Glycerol + Fatty acid (R01351, EC 3.1.1.23). Catalysed by acylglycerol lipase: 138806602; abhydrolase domain-containing protein 16A: Abhd16a (138828237).
* Links Glycerol and D-Glyceraldehyde. Glycerol + NAD+ <=> D-Glyceraldehyde + NADH + H+ (R01036, EC 1.1.1.21). Catalysed by aldehyde reductase: Akr1b1 (138809809).
* Links D-Glyceraldehyde and D-Glycerate. D-Glyceraldehyde + NAD+ + H2O <=> D-Glycerate + NADH + H+ (R01752, EC 1.2.1.3). Catalysed by aldehyde dehydrogenase (NAD+): 138816180; aldehyde dehydrogenase family 9 member A1: Aldh9a1.
* Links Glycerol and Triacylglycerol. Glycerol + Fatty acid <=> Triacylglycerol (R01350, EC 3.1.1.34). Catalysed by lipoprotein lipase: Lpl (138823328).
* Links Triacylglycerol and 1,2-Diacyl-sn-glycerol. Triacylglycerol + H2O <=> 1,2-Diacyl-sn-glycerol + Fatty acid (R02250, EC 3.1.1.3). Catalysed by bile salt-stimulated lipase: Cel (138816669); patatin-like phospholipase domain-containing protein 3: Pnpla3 (138811928); pancreatic lipase-related protein 1: Pnliprp1 (138803823); pancreatic lipase-related protein 2: 138803825; gastric triacylglycerol lipase: Lipf (138826101); patatin-like phospholipase domain-containing protein 2: Pnpla2 (138818763); hepatic triacylglycerol lipase: Lipc (138808959); endothelial lipase: Lipg (138831999).
* 1,2-Diacyl-sn-glycerol <=> Phosphatidate. Phosphatidate + H2O <=> 1,2-Diacyl-sn-glycerol + Orthophosphate (R02239, EC 3.1.3.4). Catalysed by phospholipid phosphatase: Plpp3 (138803304), 138817495, Plpp2 (138817837), Plpp1 (138840793); phosphatidate phosphatase LPIN: Lpin3 (138805172), Lpin1 (138822481), Lpin2 (138832107); diacylglycerol diphosphate phosphatase / phosphatidate phosphatase: Plpp4 (138803941).
* Phosphatidylserine <=> Phosphatidylethanolamine. Phosphatidylserine <=> Phosphatidylethanolamine + CO2 (R02055, EC 4.1.1.65). Catalysed by phosphatidylserine decarboxylase: Pisd (138808356).
* Phosphatidylethanolamine <=> Phosphatidate. Phosphatidylethanolamine + H2O <=> Ethanolamine + Phosphatidate (R02051, EC 3.1.4.4). Catalysed by phospholipase D1/2: Pld1 (138806484), Pld2 (138813290).
